Path2Models BMID000000142769: One carbon pool by folate
Organism: Sulfolobus acidocaldarius Ron12/I
11 reactions and 9 genes.
The model assigns no subsystems; reactions are grouped by the KEGG pathway of their KEGG reaction, so a group may be only a fragment of its pathway. Arrows are two-way because the pipeline did not curate directions.

1. 5,10-methylenetetrahydrofolate,NADPH:dUMP C-methyltransferase (MNXR16754_i), EC 2.1.1.148
   H(+) + (6R)-5,10-methylenetetrahydrofolate + dUMP + NADPH <=> dTMP + NADP(+) + (6S)-5,6,7,8-tetrahydrofolate  (intracellular)
   Genes: thyX

2. 10-Formyltetrahydrofolate:5'-phosphoribosylglycinamide formyltransferase (MNXR2551_i), EC 2.1.2.2
   H(+) + N(2)-formyl-N(1)-(5-phospho-D-ribosyl)glycinamide(2-) + (6S)-5,6,7,8-tetrahydrofolate <=> 10-formyltetrahydrofolate(2-) + N(1)-(5-phospho-D-ribosyl)glycinamide(1-)  (intracellular)
   Genes: purT

3. 10-Formyltetrahydrofolate:5'-phosphoribosyl-5-amino-4-imidazolecarboxamide formyltransferase (MNXR588_i), EC 2.1.2.3
   10-formyltetrahydrofolate(2-) + 5-amino-1-(5-phospho-D-ribosyl)imidazole-4-carboxamide(2-) <=> 5-formamido-1-(5-phospho-D-ribosyl)imidazole-4-carboxamide(2-) + (6S)-5,6,7,8-tetrahydrofolate  (intracellular)
   Genes: SACRON12I_RS03365 or SACRON12I_RS03370 or purT

4. 5,10-Methylenetetrahydrofolate:glycine hydroxymethyltransferase (MNXR2619_i), EC 2.1.2.1
   (6R)-5,10-methylenetetrahydrofolate + H2O + glycine <=> L-serine + (6S)-5,6,7,8-tetrahydrofolate  (intracellular)
   Genes: glyA or gcvT

5. S-aminomethyldihydrolipoylprotein:(6S)-tetrahydrofolate aminomethyltransferase (ammonia-forming) (MNXR55550_i), EC 2.1.2.10
   NH4(+) + dihydrolipoylprotein + (6R)-5,10-methylenetetrahydrofolate <=> (6S)-5,6,7,8-tetrahydrofolate + S(8)-aminomethyldihydrolipoylprotein  (intracellular)
   Genes: gcvT or glyA

6. R04326 (MNXR15637_i), EC 2.1.2.2
   H2O + N(1)-(5-phospho-D-ribosyl)glycinamide(1-) + (6R)-5,10-methenyltetrahydrofolate <=> 2 H(+) + N(2)-formyl-N(1)-(5-phospho-D-ribosyl)glycinamide(2-) + (6S)-5,6,7,8-tetrahydrofolate  (intracellular)
   Genes: purT

7. 5-Methyltetrahydrofolate:L-homocysteine S-methyltransferase (MNXR3495_i), EC 2.1.1.13, 2.1.1.14
   L-methionine zwitterion + (6S)-5,6,7,8-tetrahydrofolate <=> homocysteine zwitterion + 5-methyltetrahydrofolate(2-)  (intracellular)
   Genes: SACRON12I_RS03960 or SACRON12I_RS03965

8. 5,10-Methylenetetrahydrofolate:D-alanine 2-hydroxymethyltransferase (MNXR14750_i), EC 2.1.2.7
   D-alanine zwitterion + (6R)-5,10-methylenetetrahydrofolate + H2O <=> 2-methylserine zwitterion + (6S)-5,6,7,8-tetrahydrofolate  (intracellular)
   Genes: glyA or gcvT

9. Formate:tetrahydrofolate ligase (ADP-forming) (MNXR2319_i), EC 3.5.4.9, 6.3.4.3
   ATP + formate + (6S)-5,6,7,8-tetrahydrofolate <=> 10-formyltetrahydrofolate(2-) + ADP + phosphate  (intracellular)
   Genes: purT

10. 5-Formyltetrahydrofolate cyclo-ligase (ADP-forming) (MNXR55443_i), EC 6.3.3.2
   H(+) + ATP + 5-Formyltetrahydrofolate <=> H(+) + (6R)-5,10-methenyltetrahydrofolate + ADP + phosphate  (intracellular)
   Genes: SACRON12I_RS02165

11. S-Aminomethyldihydrolipoylprotein:(6S)-tetrahydrofolate aminomethyltransferase (ammonia-forming) (MNXR55428_i), EC 2.1.2.10
   H2O + (6R)-5,10-methenyltetrahydrofolate <=> H(+) + 5-Formyltetrahydrofolate  (intracellular)
   Genes: gcvT